One subsystem of C_beijerinckii_791 (DriesClose/Validation-PaRMMoSaHN), a genome-scale metabolic model of an organism or community that the file does not name: 3 reactions and 2 genes.

- S-Adenosyl-L-methionine + Caffeoyl-CoA <=> H+ + S-Adenosyl-homocysteine + Feruloyl-CoA in the cytosol. S-Adenosyl-L-methionine:caffeoyl-CoA 3-O-methyltransferase (EC 2.1.1.104), encoded by HFBJIN_06280.
- S-Adenosyl-L-methionine + 5-Hydroxyferuloyl-CoA <=> 2 H+ + S-Adenosyl-homocysteine + Sinapoyl-CoA in the cytosol. S-adenosyl-L-methionine:caffeoyl-CoA 3-O-methyltransferase (EC 2.1.1.104), encoded by HFBJIN_06280.
- ATP + CoA + Ferulate => PPi + H+ + AMP + Feruloyl-CoA in the cytosol. Ferulate:CoA ligase (AMP-forming) (EC 6.2.1.34), encoded by HFBJIN_10905.

Genes: HFBJIN_06280, HFBJIN_10905

Subsystem: avenanthramide biosynthesis